AGORA2 Escherichia coli P0299917 10: Ascorbate and aldarate metabolism
Organism: Escherichia coli P0299917 10
6 reactions and 4 genes.

- L-ascorbate-6-phosphate + Water => 3-keto-L-gulonate-6-phosphate + proton in the cytosol. L-ascorbate 6-phosphate lactonase (EC 3.1.1.-), encoded by ECP029991710_RS01270.
- D-Galactarate => 5-Dehydro-4-deoxy-D-glucarate + Water in the cytosol. galactarate dehydratase (EC 4.2.1.42), encoded by ECP029991710_RS06370.
- 5-Dehydro-4-deoxy-D-glucarate => 2-Hydroxy-3-oxopropanoate + Pyruvate in the cytosol. 5-dehydro-4-deoxyglucarate aldolase (EC 4.1.2.20), encoded by ECP029991710_RS06380.
- 2-Hydroxy-3-oxopropanoate + Pyruvate <=> 2-Dehydro-3-deoxy-D-glucarate in the cytosol. 2-dehydro-3-deoxyglucarate aldolase (EC 4.1.2.20), encoded by ECP029991710_RS06380.
- D-glucarate(2-) => 5-Dehydro-4-deoxy-D-glucarate + Water in the cytosol. glucarate dehydratase (EC 4.2.1.40), encoded by ECP029991710_RS08230.
- D-glucarate(2-) => 2-Dehydro-3-deoxy-D-glucarate + Water in the cytosol. D-glucarate hydro-lyase (EC 4.2.1.40), encoded by ECP029991710_RS08230.

Genes: ECP029991710_RS06380, ECP029991710_RS01270, ECP029991710_RS06370, ECP029991710_RS08230